Pathway: Biotin metabolism - Shigella flexneri 301 (serotype 2a)
KEGG pathway sfl00780
Organism: Shigella flexneri 301 (serotype 2a) (Prokaryotes > Bacteria > Enterobacteria > Shigella)
Derived from the reference map by orthology, which does not show that the pathway is active here.
Class: Metabolism > Metabolism of cofactors and vitamins

Biotin (vitamin H or vitamin B7) is the essential cofactor of biotin-dependent carboxylases, such as pyruvate carboxylase and acetyl-CoA carboxylase. Mammals cannot synthesize biotin, while in bacteria, fungi, and plants it is synthesized from pimelate thioester through different pathways. In E. coli and many organisms, pimelate thioester is derived from malonyl-ACP. The pathway starts with the methylation to malonyl-ACP methyl ester, followed by the fatty acid chain elongation cycle to form pimeloyl-ACP methyl ester, which is then demethylated to form pimeloyl-ACP. Pimeloyl-ACP is converted to biotin through the final four steps in the biotin bicyclic ring assembly, which are conserved among biotin-producing organisms. In B. subtilis, biotin is derived from pimeloyl-ACP formed by oxidative cleavage of long-chain acyl-ACPs. Some bacteria synthesize biotin from pimeloyl-CoA derived from pimelate. Biotin is covalently attached to biotin-dependent carboxylase by biotin protein ligase, also known as holocarboxylase synthase in mammals, to form an active holocarboxylase. After degradation of the biotinylated carboxylase into biocytin, it is further degraded by biotinidase to release free biotin, which is recycled in holocarboxylase synthesis. Biotin is catabolized by beta-oxidation of the valeric acid side chain or oxidation of sulfur in the heterocyclic ring.

## Pimeloyl-ACP biosynthesis, BioC-BioH pathway, malonyl-ACP => pimeloyl-ACP (module M00572, complete in this genome)
1) Malonyl-[acyl-carrier protein] => Malonyl-[acp] methyl ester. S-Adenosyl-L-methionine + Malonyl-[acyl-carrier protein] <=> S-Adenosyl-L-homocysteine + Malonyl-[acp] methyl ester (R09543, EC 2.1.1.197). Catalysed by malonyl-CoA O-methyltransferase: bioC (SF0727).
2) Malonyl-[acp] methyl ester => 3-Ketoglutaryl-[acp] methyl ester. Malonyl-[acp] methyl ester + Malonyl-[acyl-carrier protein] <=> 3-Ketoglutaryl-[acp] methyl ester + CO2 + Acyl-carrier protein (R10115, EC 2.3.1.179, 2.3.1.41). Catalysed by 3-oxoacyl-[acyl-carrier-protein] synthase I: fabB (SF2399); 3-oxoacyl-[acyl-carrier-protein] synthase II: fabF (SF1099).
3) 3-Ketoglutaryl-[acp] methyl ester => 3-Hydroxyglutaryl-[acp] methyl ester. 3-Ketoglutaryl-[acp] methyl ester + NADPH + H+ <=> 3-Hydroxyglutaryl-[acp] methyl ester + NADP+ (R10116, EC 1.1.1.100). Catalysed by 3-oxoacyl-[acyl-carrier protein] reductase: fabG (SF1097).
4) 3-Hydroxyglutaryl-[acp] methyl ester => Enoylglutaryl-[acp] methyl ester. 3-Hydroxyglutaryl-[acp] methyl ester <=> Enoylglutaryl-[acp] methyl ester + H2O (R10117, EC 4.2.1.59). Catalysed by 3-hydroxyacyl-[acyl-carrier-protein] dehydratase: fabZ (SF0170).
5) Enoylglutaryl-[acp] methyl ester => Glutaryl-[acp] methyl ester. Enoylglutaryl-[acp] methyl ester + NADPH + H+ <=> Glutaryl-[acp] methyl ester + NADP+ (R10118, EC 1.3.1.10). Catalysed by enoyl-[acyl-carrier protein] reductase I: fabI (SF1293).
6) Glutaryl-[acp] methyl ester => 3-Ketopimeloyl-[acp] methyl ester. Glutaryl-[acp] methyl ester + Malonyl-[acyl-carrier protein] <=> 3-Ketopimeloyl-[acp] methyl ester + CO2 + Acyl-carrier protein (R10119, EC 2.3.1.179, 2.3.1.41). Catalysed by 3-oxoacyl-[acyl-carrier-protein] synthase I: fabB; 3-oxoacyl-[acyl-carrier-protein] synthase II: fabF.
7) 3-Ketopimeloyl-[acp] methyl ester => 3-Hydroxypimeloyl-[acp] methyl ester. 3-Ketopimeloyl-[acp] methyl ester + NADPH + H+ <=> 3-Hydroxypimeloyl-[acp] methyl ester + NADP+ (R10120, EC 1.1.1.100). Catalysed by 3-oxoacyl-[acyl-carrier protein] reductase: fabG.
8) 3-Hydroxypimeloyl-[acp] methyl ester => Enoylpimeloyl-[acp] methyl ester. 3-Hydroxypimeloyl-[acp] methyl ester <=> Enoylpimeloyl-[acp] methyl ester + H2O (R10121, EC 4.2.1.59). Catalysed by 3-hydroxyacyl-[acyl-carrier-protein] dehydratase: fabZ.
9) Enoylpimeloyl-[acp] methyl ester => Pimeloyl-[acyl-carrier protein] methyl ester. Enoylpimeloyl-[acp] methyl ester + NADPH + H+ <=> Pimeloyl-[acyl-carrier protein] methyl ester + NADP+ (R10122, EC 1.3.1.10). Catalysed by enoyl-[acyl-carrier protein] reductase I: fabI.
10) Pimeloyl-[acyl-carrier protein] methyl ester => Pimeloyl-[acyl-carrier protein]. Pimeloyl-[acyl-carrier protein] methyl ester + H2O <=> Pimeloyl-[acyl-carrier protein] + Methanol (R09725, EC 3.1.1.85). Catalysed by pimeloyl-[acyl-carrier protein] methyl ester esterase: bioH (SF3435).

## Biotin biosynthesis, pimeloyl-ACP/CoA => biotin (module M00123, complete in this genome)
1) Pimeloyl-[acyl-carrier protein] => 8-Amino-7-oxononanoate. Pimeloyl-[acyl-carrier protein] + L-Alanine <=> 8-Amino-7-oxononanoate + Acyl-carrier protein + CO2 (R10124, EC 2.3.1.47). Catalysed by 8-amino-7-oxononanoate synthase: bioF (SF0726).
2) New starting compound: Pimeloyl-CoA => 8-Amino-7-oxononanoate. Pimeloyl-CoA + L-Alanine <=> 8-Amino-7-oxononanoate + CoA + CO2 (R03210, EC 2.3.1.47). Catalysed by 8-amino-7-oxononanoate synthase: bioF.
3) 8-Amino-7-oxononanoate => 7,8-Diaminononanoate. S-Adenosyl-L-methionine + 8-Amino-7-oxononanoate <=> S-Adenosyl-4-methylthio-2-oxobutanoate + 7,8-Diaminononanoate (R03231, EC 2.6.1.62). Catalysed by adenosylmethionine---8-amino-7-oxononanoate aminotransferase: bioA (SF0725).
4) 7,8-Diaminononanoate => Dethiobiotin. ATP + 7,8-Diaminononanoate + CO2 <=> ADP + Orthophosphate + Dethiobiotin (R03182, EC 6.3.3.3). Catalysed by dethiobiotin synthetase: bioD (SF0728), bioD (SF1614).
5) Dethiobiotin => Biotin. Dethiobiotin + Sulfur donor + 2 S-Adenosyl-L-methionine + 2 e- + 2 H+ <=> Biotin + 2 L-Methionine + 2 5'-Deoxyadenosine (R01078, EC 2.8.1.6). Catalysed by biotin synthase: bioB (SF0724).

## Further reactions
  8-Amino-7-(carboxyamino)nonanoate => Dethiobiotin. 8-Amino-7-(carboxyamino)nonanoate + ATP <=> Dethiobiotin + ADP + Orthophosphate (R12934, EC 6.3.3.3). Catalysed by dethiobiotin synthetase: bioD.
  Biotin => Biotinyl-5'-AMP. ATP + Biotin <=> Diphosphate + Biotinyl-5'-AMP (R01074, EC 6.3.4.15). Catalysed by BirA family transcriptional regulator, biotin operon repressor / biotin---[acetyl-CoA-carboxylase] ligase: birA (SF4051).
  Biotinyl-5'-AMP => Holo-[carboxylase]. Biotinyl-5'-AMP + Apo-[carboxylase] <=> AMP + Holo-[carboxylase] (R05145, EC 6.3.4.15). Catalysed by BirA family transcriptional regulator, biotin operon repressor / biotin---[acetyl-CoA-carboxylase] ligase: birA.
  Biotin sulfoxide => Biotin. Biotin sulfoxide + NADPH + H+ <=> Biotin + NADP+ + H2O (R10127, EC 1.-.-.-). Catalysed by biotin/methionine sulfoxide reductase: bisC (SF3585).

## Modules complete in this genome
  Biotin biosynthesis, pimeloyl-ACP/CoA => biotin (M00123)
  Pimeloyl-ACP biosynthesis, BioC-BioH pathway, malonyl-ACP => pimeloyl-ACP (M00572)
